Styrene degradation in Mycobacterium paraintracellulare
Subsystem of 1138383.25 (emmamglass/ProbioticsAndWomensHealth), a genome-scale metabolic model of Mycobacterium paraintracellulare. It holds 7 reactions and 13 genes.
The model file names no subsystems; reactions are grouped by the subsystem or pathway that their identifiers have in BiGG, VMH, KEGG or MetaCyc, so a group may be only a fragment of its pathway.
The model names genes by KEGG entries, such as shy:SHJG_0832. These are probably homologs, not this organism's own genes.

- Vinyl cyanide + H2O ⇌ Acrylamide in the cytosol. Nitrile hydratase (EC 4.2.1.84), encoded by shy:SHJG_0832 or halu:HUG12_07665.
- Acrylamide + H2O → NH3 + Acrylate in the cytosol. Acrylamidase (EC 3.5.1.4), encoded by mit:OCO_35770 or lagg:B0E33_10030 or mid:MIP_02836 or mid:MIP_01058 or mit:OCO_15150.
- Acetyl-CoA + Acrylate ⇌ Acetate + Acrylyl-CoA in the cytosol. rxn03799 (EC 2.8.3.12), encoded by mit:OCO_05180 or sini:GT972_08450.
- NH3 + PACT → 2 H2O + H+ + Benzyl cyanide in the cytosol. NIT2 (NITRILASE 2) (EC 3.5.5.1), encoded by mmm:W7S_20220.
- Benzyl cyanide + H2O ⇌ 2-Phenylacetamide in the cytosol. 2-phenylacetamide hydro-lyase (nitrile-forming) (EC 4.2.1.84), encoded by shy:SHJG_0832 or halu:HUG12_07665.
- 3-Vinylcatechol + O2 → H+ + 2-Hydroxy-6-oxoocta-2,4,7-trienoate in the cytosol. rxn03704 (EC 1.13.11.2), encoded by mid:MIP_00172.
- 2-Hydroxy-6-oxoocta-2,4,7-trienoate + H2O → Acrylate + Oxopent-4-enoate + H+ in the cytosol. 2-Hydroxy-6-oxoocta-2,4,7-trienoate formylhydrolase (EC 3.7.1.9), encoded by mir:OCQ_07550 or pat:Patl_0074.

Genes: mir:OCQ_07550, pat:Patl_0074, mit:OCO_35770, lagg:B0E33_10030, mid:MIP_02836, mid:MIP_01058, mit:OCO_15150, shy:SHJG_0832, halu:HUG12_07665, mmm:W7S_20220, mit:OCO_05180, sini:GT972_08450, mid:MIP_00172